One subsystem of AGORA2 Escherichia coli EC302 04, a genome-scale metabolic model of Escherichia coli EC302 04, version 2.01: 26 reactions and 24 genes.

reaction | equation | compartment | EC | gene rule | PMID
S-Adenosyl-L-methionine:zymosterol C-methyltransferase | S-Adenosyl-L-methionine + zymosterol <=> S-Adenosyl-L-homocysteine + Fecosterol + H+ | cytosol | - | WP_000816232.1 or C381_RS14025 | -
S-Adenosyl-L-methionine: Cycloartenol Methyltransferase | S-Adenosyl-L-methionine + Cycloartenol <=> 24-Methylenecycloartanol + S-Adenosyl-L-homocysteine + H+ | cytosol | - | C381_RS14025 or WP_000816232.1 | -
S-Adenosyl-L-methionine:cytochrome-c-L-lysine N6-methyltransferase | Protein N6,N6-dimethyl-L-lysine + S-Adenosyl-L-methionine <=> Protein N6,N6,N6-trimethyl-L-lysine + S-Adenosyl-L-homocysteine | cytosol | - | C381_RS02580 | -
S-Adenosyl-L-methionine:calmodulin-L-lysine N6-methyltransferase | S-Adenosyl-L-methionine + Calmodulin L-lysine <=> S-Adenosyl-L-homocysteine + Calmodulin N6-methyl-L-lysine + H+ | cytosol | - | C381_RS02580 | -
S-adenosyl-L-methionine:16-methoxy-2,3-dihydro-3-hydroxytabersonine N-methyltransferase | 16-Methoxy-2,3-dihydro-3-hydroxytabersonine + S-Adenosyl-L-methionine <=> S-Adenosyl-L-homocysteine + Deacetoxyvindoline + H+ | cytosol | - | WP_000805447.1 or C381_RS03505 | -
S-Adenosyl-L-methionine:5,7,4-trihydroxyflavone 4-O-methyltransferase | S-Adenosyl-L-methionine + Apigenin <=> Acacetin + S-Adenosyl-L-homocysteine + H+ | cytosol | - | C381_RS08905 or WP_000098896.1 | -
malonyl-CoA:4-coumaroyl-CoA malonyltransferase (cyclizing, reducing) | 4-coumaroyl-CoA(4-) + 4 H+ + 3 Malonyl-CoA + NADPH <=> 3 CO2 + 4 CoA + H2O + Isoliquiritigenin + NADP+ | cytosol | - | WP_001206183.1 | -
hydroxycinnamoyl-CoA:anthocyanidin 3,5-diglucoside 5-O-glucoside-6-O-hydroxycinnamoyltransferase | Caffeoyl-CoA + Pelargonidin 3,5-di-beta-D-glucoside <=> CoA + H+ + Pelargonidin 3-glucoside 5-caffeoylglucoside | cytosol | - | C381_RS02795 | -
hydroxycinnamoyl-CoA:anthocyanidin 3,5-diglucoside 5-O-glucoside-6-O-hydroxycinnamoyltransferase | Caffeoyl-CoA + Delphinidin 3,5-diglucoside <=> CoA + Delphinidin 3-glucoside 5-caffoyl-glucoside + H+ | cytosol | - | C381_RS02795 | -
hydroxycinnamoyl-CoA:anthocyanidin 3,5-diglucoside 5-O-glucoside-6-O-hydroxycinnamoyltransferase | 4-coumaroyl-CoA(4-) + Pelargonidin 3,5-di-beta-D-glucoside <=> Pelargonidin 3-O-beta-D-glucoside 5-O-(6-coumaroyl-beta-D-glucoside) + CoA | cytosol | - | C381_RS02795 | -
hydroxycinnamoyl-CoA:anthocyanidin 3,5-diglucoside 5-O-glucoside-6-O-hydroxycinnamoyltransferase | 4-coumaroyl-CoA(4-) + Delphinidin 3,5-diglucoside <=> Delphinidin 3-O-beta-D-glucoside 5-O-(6-coumaroyl-beta-D-glucoside) + CoA | cytosol | - | C381_RS02795 | -
hydroxycinnamoyl-CoA:anthocyanidin 3,5-diglucoside 5-O-glucoside-6-O-hydroxycinnamoyltransferase | Caffeoyl-CoA + Cyanin <=> Cyanidin 3-glucoside 5-caffeoylglucoside + CoA + H+ | cytosol | - | C381_RS02795 | -
hydroxycinnamoyl-CoA:anthocyanidin 3,5-diglucoside 5-O-glucoside-6-O-hydroxycinnamoyltransferase | 4-coumaroyl-CoA(4-) + Cyanin <=> Cyanidin 3-O-beta-D-glucoside 5-O-(6-coumaroyl-beta-D-glucoside) + CoA | cytosol | - | C381_RS02795 | -
Kievitone-hydrate hydro-lyase | Kievitone hydrate <=> H2O + Kievitone | cytosol | - | C381_RS11375 | -
4-Methylumbelliferyl-acetate acylhydrolase | 4-Methylumbelliferyl acetate + H2O <=> Acetate + H+ + Hymecromone | cytosol | - | WP_000801806.1 or C381_RS19530 | -
Malonyl-CoA:anthranilate N-malonyltransferase | anthranilate + Malonyl-CoA <=> CoA + N-Malonylanthranilate | cytosol | - | C381_RS03355 or WP_001186656.1 | -
(R)-mandelate:NAD+ 2-oxidoreductase | NAD+ + (R)-Mandelate <=> Benzoylformate + H+ + NADH | cytosol | - | WP_000799962.1 or WP_001289165.1 or C381_RS17345 | -
Orsellinate carboxy-lyase | H+ + Orsellinate <=> CO2 + Orcinol | cytosol | - | WP_000863205.1 | -
quercetin:oxygen 2,3-oxidoreductase (decyclizing) | O2 + Quercetin <=> 2-Protocatechoylphloroglucinolcarboxylate + carbon monoxide | cytosol | - | WP_000639811.1 | -
(R)-(+)-Citronellal:NAD+ Oxidoreductase | H2O + NAD+ + (R)-(+)-Citronellal <=> Citronellate + 2 H+ + NADH | cytosol | - | WP_000799962.1 or WP_001289165.1 or C381_RS17345 | -
(S)-(-)-Citronellal:NAD+ Oxidoreductase | H2O + NAD+ + (S)-3,7-Dimethyloct-6-enal <=> Citronellate + 2 H+ + NADH | cytosol | - | WP_001289165.1 or WP_000799962.1 or C381_RS17345 | -
UDPglucose:trans-cinnamate beta-D-glucosyltransferase | trans-Cinnamate + UDPglucose <=> trans-Cinnamoyl beta-D-glucoside + UDP | cytosol | - | WP_001064034.1 | -
thiomorpholine-3-carboxylate:NADP+ 5,6-oxidoreductase | NADP+ + Thiomorpholine 3-carboxylate <=> 3,4-Dehydrothiomorpholine-3-carboxylate + H+ + NADPH | cytosol | - | WP_001028095.1 or C381_RS21800 | -
thiomorpholine-3-carboxylate:NAD+ 5,6-oxidoreductase | NAD+ + Thiomorpholine 3-carboxylate <=> 3,4-Dehydrothiomorpholine-3-carboxylate + H+ + NADH | cytosol | - | C381_RS21800 or WP_001028095.1 | -
violaxanthin-neoxanthin isomerase (epoxide-opening) | Violaxanthin <=> Neoxanthin | cytosol | - | C381_RS06030 or C381_RS04250 | -
violaxanthin-neoxanthin isomerase (epoxide-opening) | 9-cis-Neoxanthin <=> 9-cis-Violaxanthin | cytosol | - | C381_RS06030 or C381_RS04250 | -

Subsystem: Flavonoid, isoflavonoid, and polyphenol metabolism